One subsystem of v4.1.2 (JBiaggi/GECKO), a genome-scale metabolic model of Yarrowia lipolytica: 50 reactions and 11 genes.

1. aldehyde dehydrogenase (3-aminopropanal, NAD), EC 1.2.1.3
   0.0616875 prot_Q6CD79 + 3-aminopropanal + H2O + NAD → beta-alanine + 2 H+ + NADH  (cytoplasm)
   Genes: YALI0C03025g
   Evidence: PMID 12586697
   Note: Reaction included due to bidirectional BLAST with S. cerevisiae gene, added by getModelFromHomology

2. aldehyde dehydrogenase (3-aminopropanal, NAD), EC 1.2.1.3
   0.0615799 prot_Q6C9V7 + 3-aminopropanal + H2O + NAD → beta-alanine + 2 H+ + NADH  (cytoplasm)
   Genes: YALI0D07942g
   Evidence: PMID 12586697
   Note: Reaction included due to bidirectional BLAST with S. cerevisiae gene, added by getModelFromHomology

3. aldehyde dehydrogenase (3-aminopropanal, NAD), EC 1.2.1.3
   0.0654201 prot_Q6C7J6 + 3-aminopropanal + H2O + NAD → beta-alanine + 2 H+ + NADH  (cytoplasm)
   Genes: YALI0E00264g
   Evidence: PMID 12586697
   Note: Reaction included due to bidirectional BLAST with S. cerevisiae gene, added by getModelFromHomology

4. aldehyde dehydrogenase (3-aminopropanal, NAD), EC 1.2.1.3
   0.0649028 prot_Q6C2W9 + 3-aminopropanal + H2O + NAD → beta-alanine + 2 H+ + NADH  (cytoplasm)
   Genes: YALI0F04444g
   Evidence: PMID 12586697
   Note: Reaction included due to bidirectional BLAST with S. cerevisiae gene, added by getModelFromHomology

5. aldehyde dehydrogenase (acetaldehyde, NADP), EC 1.2.1.4
   0.0616875 prot_Q6CD79 + acetaldehyde + H2O + NADP(+) → acetate + 2 H+ + NADPH  (cytoplasm)
   Genes: YALI0C03025g
   Evidence: PMID 15256563
   Note: Reaction included due to orthology with S. cerevisiae gene, added by getModelFromHomology

6. aldehyde dehydrogenase (acetaldehyde, NADP), EC 1.2.1.4
   0.0615799 prot_Q6C9V7 + acetaldehyde + H2O + NADP(+) → acetate + 2 H+ + NADPH  (cytoplasm)
   Genes: YALI0D07942g
   Evidence: PMID 15256563
   Note: Reaction included due to orthology with S. cerevisiae gene, added by getModelFromHomology

7. aldehyde dehydrogenase (acetaldehyde, NADP), EC 1.2.1.4
   0.0654201 prot_Q6C7J6 + acetaldehyde + H2O + NADP(+) → acetate + 2 H+ + NADPH  (cytoplasm)
   Genes: YALI0E00264g
   Evidence: PMID 15256563
   Note: Reaction included due to orthology with S. cerevisiae gene, added by getModelFromHomology

8. aldehyde dehydrogenase (acetaldehyde, NADP), EC 1.2.1.4
   0.0649028 prot_Q6C2W9 + acetaldehyde + H2O + NADP(+) → acetate + 2 H+ + NADPH  (cytoplasm)
   Genes: YALI0F04444g
   Evidence: PMID 15256563
   Note: Reaction included due to orthology with S. cerevisiae gene, added by getModelFromHomology

9. aldehyde dehydrogenase (acetylaldehyde, NAD), EC 1.2.1.5
   0.0616875 prot_Q6CD79 [cytoplasm] + acetaldehyde [mitochondrion] + H2O [mitochondrion] + NAD [mitochondrion] → acetate [mitochondrion] + 2 H+ [mitochondrion] + NADH [mitochondrion]
   Genes: YALI0C03025g
   Evidence: PMID 15256563
   Note: Reaction included due to orthology with S. cerevisiae gene, added by getModelFromHomology

10. aldehyde dehydrogenase (acetylaldehyde, NAD), EC 1.2.1.5
   0.0615799 prot_Q6C9V7 [cytoplasm] + acetaldehyde [mitochondrion] + H2O [mitochondrion] + NAD [mitochondrion] → acetate [mitochondrion] + 2 H+ [mitochondrion] + NADH [mitochondrion]
   Genes: YALI0D07942g
   Evidence: PMID 15256563
   Note: Reaction included due to orthology with S. cerevisiae gene, added by getModelFromHomology

11. aldehyde dehydrogenase (acetylaldehyde, NAD), EC 1.2.1.5
   0.0654201 prot_Q6C7J6 [cytoplasm] + acetaldehyde [mitochondrion] + H2O [mitochondrion] + NAD [mitochondrion] → acetate [mitochondrion] + 2 H+ [mitochondrion] + NADH [mitochondrion]
   Genes: YALI0E00264g
   Evidence: PMID 15256563
   Note: Reaction included due to orthology with S. cerevisiae gene, added by getModelFromHomology

12. aldehyde dehydrogenase (acetylaldehyde, NAD), EC 1.2.1.5
   0.0649028 prot_Q6C2W9 [cytoplasm] + acetaldehyde [mitochondrion] + H2O [mitochondrion] + NAD [mitochondrion] → acetate [mitochondrion] + 2 H+ [mitochondrion] + NADH [mitochondrion]
   Genes: YALI0F04444g
   Evidence: PMID 15256563
   Note: Reaction included due to orthology with S. cerevisiae gene, added by getModelFromHomology

13. aldehyde dehydrogenase (acetylaldehyde, NADP), EC 1.2.1.5
   0.0616875 prot_Q6CD79 [cytoplasm] + acetaldehyde [mitochondrion] + H2O [mitochondrion] + NADP(+) [mitochondrion] → acetate [mitochondrion] + 2 H+ [mitochondrion] + NADPH [mitochondrion]
   Genes: YALI0C03025g
   Evidence: PMID 15256563
   Note: Reaction included due to orthology with S. cerevisiae gene, added by getModelFromHomology

14. aldehyde dehydrogenase (acetylaldehyde, NADP), EC 1.2.1.5
   0.0615799 prot_Q6C9V7 [cytoplasm] + acetaldehyde [mitochondrion] + H2O [mitochondrion] + NADP(+) [mitochondrion] → acetate [mitochondrion] + 2 H+ [mitochondrion] + NADPH [mitochondrion]
   Genes: YALI0D07942g
   Evidence: PMID 15256563
   Note: Reaction included due to orthology with S. cerevisiae gene, added by getModelFromHomology

15. aldehyde dehydrogenase (acetylaldehyde, NADP), EC 1.2.1.5
   0.0654201 prot_Q6C7J6 [cytoplasm] + acetaldehyde [mitochondrion] + H2O [mitochondrion] + NADP(+) [mitochondrion] → acetate [mitochondrion] + 2 H+ [mitochondrion] + NADPH [mitochondrion]
   Genes: YALI0E00264g
   Evidence: PMID 15256563
   Note: Reaction included due to orthology with S. cerevisiae gene, added by getModelFromHomology

16. aldehyde dehydrogenase (acetylaldehyde, NADP), EC 1.2.1.5
   0.0649028 prot_Q6C2W9 [cytoplasm] + acetaldehyde [mitochondrion] + H2O [mitochondrion] + NADP(+) [mitochondrion] → acetate [mitochondrion] + 2 H+ [mitochondrion] + NADPH [mitochondrion]
   Genes: YALI0F04444g
   Evidence: PMID 15256563
   Note: Reaction included due to orthology with S. cerevisiae gene, added by getModelFromHomology

17. aldehyde dehydrogenase (indole-3-acetaldehyde, NAD), EC 1.2.1.5
   0.0616875 prot_Q6CD79 [cytoplasm] + H2O [mitochondrion] + indol-3-ylacetaldehyde [mitochondrion] + NAD [mitochondrion] → 2 H+ [mitochondrion] + indole-3-acetate [mitochondrion] + NADH [mitochondrion]
   Genes: YALI0C03025g
   Note: Reaction included due to orthology with S. cerevisiae gene, added by getModelFromHomology

18. aldehyde dehydrogenase (indole-3-acetaldehyde, NAD), EC 1.2.1.5
   0.0615799 prot_Q6C9V7 [cytoplasm] + H2O [mitochondrion] + indol-3-ylacetaldehyde [mitochondrion] + NAD [mitochondrion] → 2 H+ [mitochondrion] + indole-3-acetate [mitochondrion] + NADH [mitochondrion]
   Genes: YALI0D07942g
   Note: Reaction included due to orthology with S. cerevisiae gene, added by getModelFromHomology

19. aldehyde dehydrogenase (indole-3-acetaldehyde, NAD), EC 1.2.1.5
   0.0654201 prot_Q6C7J6 [cytoplasm] + H2O [mitochondrion] + indol-3-ylacetaldehyde [mitochondrion] + NAD [mitochondrion] → 2 H+ [mitochondrion] + indole-3-acetate [mitochondrion] + NADH [mitochondrion]
   Genes: YALI0E00264g
   Note: Reaction included due to orthology with S. cerevisiae gene, added by getModelFromHomology

20. aldehyde dehydrogenase (indole-3-acetaldehyde, NAD), EC 1.2.1.5
   0.0649028 prot_Q6C2W9 [cytoplasm] + H2O [mitochondrion] + indol-3-ylacetaldehyde [mitochondrion] + NAD [mitochondrion] → 2 H+ [mitochondrion] + indole-3-acetate [mitochondrion] + NADH [mitochondrion]
   Genes: YALI0F04444g
   Note: Reaction included due to orthology with S. cerevisiae gene, added by getModelFromHomology

21. aldehyde dehydrogenase (indole-3-acetaldehyde, NADP), EC 1.2.1.4
   0.0616875 prot_Q6CD79 + H2O + indol-3-ylacetaldehyde + NADP(+) → 2 H+ + indole-3-acetate + NADPH  (cytoplasm)
   Genes: YALI0C03025g
   Note: Reaction included due to orthology with S. cerevisiae gene, added by getModelFromHomology

22. aldehyde dehydrogenase (indole-3-acetaldehyde, NADP), EC 1.2.1.4
   0.0615799 prot_Q6C9V7 + H2O + indol-3-ylacetaldehyde + NADP(+) → 2 H+ + indole-3-acetate + NADPH  (cytoplasm)
   Genes: YALI0D07942g
   Note: Reaction included due to orthology with S. cerevisiae gene, added by getModelFromHomology

23. aldehyde dehydrogenase (indole-3-acetaldehyde, NADP), EC 1.2.1.4
   0.0654201 prot_Q6C7J6 + H2O + indol-3-ylacetaldehyde + NADP(+) → 2 H+ + indole-3-acetate + NADPH  (cytoplasm)
   Genes: YALI0E00264g
   Note: Reaction included due to orthology with S. cerevisiae gene, added by getModelFromHomology

24. aldehyde dehydrogenase (indole-3-acetaldehyde, NADP), EC 1.2.1.4
   0.0649028 prot_Q6C2W9 + H2O + indol-3-ylacetaldehyde + NADP(+) → 2 H+ + indole-3-acetate + NADPH  (cytoplasm)
   Genes: YALI0F04444g
   Note: Reaction included due to orthology with S. cerevisiae gene, added by getModelFromHomology

25. aldehyde dehydrogenase (indole-3-acetaldehyde, NADP), EC 1.2.1.5
   0.0616875 prot_Q6CD79 [cytoplasm] + H2O [mitochondrion] + indol-3-ylacetaldehyde [mitochondrion] + NADP(+) [mitochondrion] → 2 H+ [mitochondrion] + indole-3-acetate [mitochondrion] + NADPH [mitochondrion]
   Genes: YALI0C03025g
   Evidence: PMID 9675847
   Note: Reaction included due to orthology with S. cerevisiae gene, added by getModelFromHomology

26. aldehyde dehydrogenase (indole-3-acetaldehyde, NADP), EC 1.2.1.5
   0.0615799 prot_Q6C9V7 [cytoplasm] + H2O [mitochondrion] + indol-3-ylacetaldehyde [mitochondrion] + NADP(+) [mitochondrion] → 2 H+ [mitochondrion] + indole-3-acetate [mitochondrion] + NADPH [mitochondrion]
   Genes: YALI0D07942g
   Evidence: PMID 9675847
   Note: Reaction included due to orthology with S. cerevisiae gene, added by getModelFromHomology

27. aldehyde dehydrogenase (indole-3-acetaldehyde, NADP), EC 1.2.1.5
   0.0654201 prot_Q6C7J6 [cytoplasm] + H2O [mitochondrion] + indol-3-ylacetaldehyde [mitochondrion] + NADP(+) [mitochondrion] → 2 H+ [mitochondrion] + indole-3-acetate [mitochondrion] + NADPH [mitochondrion]
   Genes: YALI0E00264g
   Evidence: PMID 9675847
   Note: Reaction included due to orthology with S. cerevisiae gene, added by getModelFromHomology

28. aldehyde dehydrogenase (indole-3-acetaldehyde, NADP), EC 1.2.1.5
   0.0649028 prot_Q6C2W9 [cytoplasm] + H2O [mitochondrion] + indol-3-ylacetaldehyde [mitochondrion] + NADP(+) [mitochondrion] → 2 H+ [mitochondrion] + indole-3-acetate [mitochondrion] + NADPH [mitochondrion]
   Genes: YALI0F04444g
   Evidence: PMID 9675847
   Note: Reaction included due to orthology with S. cerevisiae gene, added by getModelFromHomology

29. aldehyde dehydrogenase (phenylacetaldehyde, NAD), EC 1.2.1.3
   0.2961 prot_Q6CD79 + H2O + NAD + phenylacetaldehyde → 2 H+ + NADH + phenylacetic acid  (cytoplasm)
   Genes: YALI0C03025g
   Evidence: PMID 8801420
   Note: Reaction included due to bidirectional BLAST with S. cerevisiae gene, added by getModelFromHomology

30. aldehyde dehydrogenase (phenylacetaldehyde, NAD), EC 1.2.1.3
   0.295583 prot_Q6C9V7 + H2O + NAD + phenylacetaldehyde → 2 H+ + NADH + phenylacetic acid  (cytoplasm)
   Genes: YALI0D07942g
   Evidence: PMID 8801420
   Note: Reaction included due to bidirectional BLAST with S. cerevisiae gene, added by getModelFromHomology

31. aldehyde dehydrogenase (phenylacetaldehyde, NAD), EC 1.2.1.3
   0.314017 prot_Q6C7J6 + H2O + NAD + phenylacetaldehyde → 2 H+ + NADH + phenylacetic acid  (cytoplasm)
   Genes: YALI0E00264g
   Evidence: PMID 8801420
   Note: Reaction included due to bidirectional BLAST with S. cerevisiae gene, added by getModelFromHomology

32. aldehyde dehydrogenase (phenylacetaldehyde, NAD), EC 1.2.1.3
   0.311533 prot_Q6C2W9 + H2O + NAD + phenylacetaldehyde → 2 H+ + NADH + phenylacetic acid  (cytoplasm)
   Genes: YALI0F04444g
   Evidence: PMID 8801420
   Note: Reaction included due to bidirectional BLAST with S. cerevisiae gene, added by getModelFromHomology

33. Aminobutyraldehyde dehydrogenase, EC 1.2.1.5
   0.0616875 prot_Q6CD79 [cytoplasm] + 4-aminobutanal [mitochondrion] + H2O [mitochondrion] + NAD [mitochondrion] → gamma-aminobutyrate [mitochondrion] + 2 H+ [mitochondrion] + NADH [mitochondrion]
   Genes: YALI0C03025g

34. Aminobutyraldehyde dehydrogenase, EC 1.2.1.5
   0.0615799 prot_Q6C9V7 [cytoplasm] + 4-aminobutanal [mitochondrion] + H2O [mitochondrion] + NAD [mitochondrion] → gamma-aminobutyrate [mitochondrion] + 2 H+ [mitochondrion] + NADH [mitochondrion]
   Genes: YALI0D07942g

35. Aminobutyraldehyde dehydrogenase, EC 1.2.1.5
   0.0654201 prot_Q6C7J6 [cytoplasm] + 4-aminobutanal [mitochondrion] + H2O [mitochondrion] + NAD [mitochondrion] → gamma-aminobutyrate [mitochondrion] + 2 H+ [mitochondrion] + NADH [mitochondrion]
   Genes: YALI0E00264g

36. Aminobutyraldehyde dehydrogenase, EC 1.2.1.5
   0.0649028 prot_Q6C2W9 [cytoplasm] + 4-aminobutanal [mitochondrion] + H2O [mitochondrion] + NAD [mitochondrion] → gamma-aminobutyrate [mitochondrion] + 2 H+ [mitochondrion] + NADH [mitochondrion]
   Genes: YALI0F04444g

37. ATP phosphoribosyltransferase, EC 2.4.2.17
   3.29846 prot_Q99145 + ATP + PRPP → 5-phosphoribosyl-ATP + diphosphate  (cytoplasm)
   Genes: YALI0C05170g
   Note: Reaction included due to bidirectional BLAST with S. cerevisiae gene, added by getModelFromHomology

38. phosphoribosyl-ATP pyrophosphatase, EC 1.1.1.23, 3.5.4.19, 3.6.1.31
   0.728333 prot_Q6CGV2 + 5-phosphoribosyl-ATP + H2O → 1-(5-phosphoribosyl)-5'-AMP + diphosphate + H+  (cytoplasm)
   Genes: YALI0A15950g
   Note: Reaction included due to bidirectional BLAST with S. cerevisiae gene, added by getModelFromHomology

39. phosphoribosyl-AMP cyclohydrolase, EC 1.1.1.23, 3.5.4.19, 3.6.1.31
   0.728333 prot_Q6CGV2 + 1-(5-phosphoribosyl)-5'-AMP + H2O → 1-(5-phospho-D-ribosyl)-5-[(5-phospho-D-ribosylamino)methylideneamino]imidazole-4-carboxamide  (cytoplasm)
   Genes: YALI0A15950g
   Evidence: PMID 7049842
   Note: Reaction included due to bidirectional BLAST with S. cerevisiae gene, added by getModelFromHomology

40. 1-(5-phosphoribosyl)-5-[(5-phosphoribosylamino)methylideneamino)imidazole-4-carboxamide isomerase, EC 5.3.1.16
   0.252587 prot_Q6C2U0 + 1-(5-phospho-D-ribosyl)-5-[(5-phospho-D-ribosylamino)methylideneamino]imidazole-4-carboxamide → 5-[(5-phospho-1-deoxy-D-ribulos-1-ylamino)methylideneamino]-1-(5-phospho-D-ribosyl)imidazole-4-carboxamide  (cytoplasm)
   Genes: YALI0F05192g
   Note: Reaction included due to orthology and bidirectional BLAST with S. cerevisiae gene, added by getModelFromHomology

41. Imidazole-glycerol-3-phosphate synthase, EC 2.4.2.-, 4.1.3.-
   0.00267501 prot_Q6CCR8 + 5-[(5-phospho-1-deoxy-D-ribulos-1-ylamino)methylideneamino]-1-(5-phospho-D-ribosyl)imidazole-4-carboxamide + L-glutamine → AICAR + D-erythro-1-(imidazol-4-yl)glycerol 3-phosphate + H+ + L-glutamate  (cytoplasm)
   Genes: YALI0C07128g
   Note: Reaction included due to orthology and bidirectional BLAST with S. cerevisiae gene, added by getModelFromHomology

42. imidazoleglycerol-phosphate dehydratase, EC 4.2.1.19
   0.00673333 prot_Q6C3L0 + D-erythro-1-(imidazol-4-yl)glycerol 3-phosphate → 3-(imidazol-4-yl)-2-oxopropyl dihydrogen phosphate + H2O  (cytoplasm)
   Genes: YALI0E33957g
   Note: Reaction included due to orthology and bidirectional BLAST with S. cerevisiae gene, added by getModelFromHomology

43. histidinol-phosphate transaminase, EC 2.6.1.9
   0.00380349 prot_Q6C7F4 + 3-(imidazol-4-yl)-2-oxopropyl dihydrogen phosphate + L-glutamate → 2-oxoglutarate + L-histidinol phosphate  (cytoplasm)
   Genes: YALI0E01254g
   Note: Reaction included due to orthology and bidirectional BLAST with S. cerevisiae gene, added by getModelFromHomology

44. histidinol-phosphatase, EC 3.1.3.15
   0.00467575 prot_Q6C6Z5 + H2O + L-histidinol phosphate → L-histidinol + phosphate  (cytoplasm)
   Genes: YALI0E05049g
   Note: Identified by MENECO to produce biomass components

45. histidinol dehydrogenase, EC 1.1.1.23, 3.5.4.19, 3.6.1.31
   0.728333 prot_Q6CGV2 + H2O + L-histidinol + 2 NAD → 3 H+ + L-histidine + 2 NADH  (cytoplasm)
   Genes: YALI0A15950g
   Note: Reaction included due to bidirectional BLAST with S. cerevisiae gene, added by getModelFromHomology

46. acetaldehyde dehydrogenase, EC 1.2.1.3
   0.0616875 prot_Q6CD79 + acetaldehyde + H2O + NAD → acetate + H+ + NADH  (cytoplasm)
   Genes: YALI0C03025g
   Note: Reaction included due to bidirectional BLAST with S. cerevisiae gene, added by getModelFromHomology

47. acetaldehyde dehydrogenase, EC 1.2.1.3
   0.0615799 prot_Q6C9V7 + acetaldehyde + H2O + NAD → acetate + H+ + NADH  (cytoplasm)
   Genes: YALI0D07942g
   Note: Reaction included due to bidirectional BLAST with S. cerevisiae gene, added by getModelFromHomology

48. acetaldehyde dehydrogenase, EC 1.2.1.3
   0.0654201 prot_Q6C7J6 + acetaldehyde + H2O + NAD → acetate + H+ + NADH  (cytoplasm)
   Genes: YALI0E00264g
   Note: Reaction included due to bidirectional BLAST with S. cerevisiae gene, added by getModelFromHomology

49. acetaldehyde dehydrogenase, EC 1.2.1.3
   0.0649028 prot_Q6C2W9 + acetaldehyde + H2O + NAD → acetate + H+ + NADH  (cytoplasm)
   Genes: YALI0F04444g
   Note: Reaction included due to bidirectional BLAST with S. cerevisiae gene, added by getModelFromHomology

50. raffinose invertase, EC 5.3.1.16
   0.252587 prot_Q6C2U0 [cytoplasm] + raffinose [extracellular] → D-fructose [extracellular] + melibiose [extracellular]
   Genes: YALI0F05192g
   Evidence: PMID 4967422
   Note: Reaction included due to orthology and bidirectional BLAST with S. cerevisiae gene, added by getModelFromHomology

Subsystem: Histidine metabolism